One subsystem of 2702.525 (emmamglass/bacterialvaginosis_interactions), a genome-scale metabolic model of Gardnerella vaginalis: 9 reactions and 6 genes.
The model file names no subsystems; reactions are grouped by the subsystem or pathway that their identifiers have in BiGG, VMH, KEGG or MetaCyc, so a group may be only a fragment of its pathway.
Gene identifiers with a prefix, such as gvh:HMPREF9231_0309, appear to be sequence matches in KEGG and can belong to other species.

1. CoA:apo-[acyl-carrier-protein] pantetheinephosphotransferase, EC 2.7.8.-, 2.7.8.7
   apo-ACP + CoA ⇌ Adenosine 3-5-bisphosphate + ACP  (cytosol)
   Genes: gvh:HMPREF9231_0309

2. Acetolactate Synthase, EC 2.2.1.6
   2 Pyruvate + H+ → ALCTT + CO2  (cytosol)
   Genes: gvh:HMPREF9231_0674

3. (R)-Pantoate:NADP+ 2-oxidoreductase, EC 1.1.1.169
   Pantoate + NADP ⇌ 2-Dehydropantoate + NADPH + H+  (cytosol)
   Genes: gvh:HMPREF9231_0081

4. ATP:pantothenate 4'-phosphotransferase, EC 2.7.1.33, 2.7.1.34
   Pantetheine + ATP ⇌ Phosphopantetheine + ADP + H+  (cytosol)
   Genes: gvh:HMPREF9231_0649

5. Pantetheine-Phosphate Adenylyltransferase, EC 2.7.7.3
   Phosphopantetheine + ATP → PPi + Dephospho-CoA  (cytosol)
   Genes: gvh:HMPREF9231_0402

6. Dephospho-Coa Kinase, EC 2.7.1.24
   Dephospho-CoA + ATP → ADP + CoA + H+  (cytosol)
   Genes: gvg:HMPREF0421_20978

7. ATP:pantothenate 4'-phosphotransferase, EC 2.7.1.33
   N-Pantothenoylcysteine + ATP ⇌ (R)-4'-Phosphopantothenoyl-L-cysteine + ADP + H+  (cytosol)
   Genes: gvh:HMPREF9231_0649

8. (R)-pantetheine amidohydrolase, EC 3.5.1.92
   H2O + Pantetheine ⇌ Cysteamine + PAN  (cytosol)

9. ATP:pantothenate 4'-phosphotransferase, EC 2.7.1.33
   PAN + ATP ⇌ 4-phosphopantothenate + ADP + H+  (cytosol)
   Genes: gvh:HMPREF9231_0649

Genes: gvg:HMPREF0421_20978, gvh:HMPREF9231_0309, gvh:HMPREF9231_0674, gvh:HMPREF9231_0402, gvh:HMPREF9231_0081, gvh:HMPREF9231_0649

Subsystem: Pantothenate and CoA biosynthesis